One subsystem of AGORA2 Escherichia coli O83 H1 str NRG 857C, a genome-scale metabolic model of Escherichia coli O83 H1 str NRG 857C, version 2.01: 1129 reactions (part 2 of 5).

211. AM1c (cyclosporine) diffusion extracellular to periplasm
   AM1c (cyclosporine) [extracellular space] <-> AM1c (cyclosporine) [periplasm]

212. AM1c-glucuronide (cyclosporine) diffusion extracellular to periplasm
   AM1c-glucuronide (cyclosporine) [extracellular space] <-> AM1c-glucuronide (cyclosporine) [periplasm]

213. Glucuronate transport in via proton symport AM1c-glucuronide (cyclosporine), periplasmatic
   AM1c-glucuronide (cyclosporine) [periplasm] + H+ [periplasm] -> AM1c-glucuronide (cyclosporine) [cytosol] + H+ [cytosol]

214. N-(4-Hydroxyphenyl)Propanamide Glucuronide (AM5 Glucuronide) diffusion extracellular to periplasm
   N-(4-Hydroxyphenyl)Propanamide Glucuronide (AM5 Glucuronide) [extracellular space] <-> N-(4-Hydroxyphenyl)Propanamide Glucuronide (AM5 Glucuronide) [periplasm]

215. Glucuronate transport in via proton symport N-(4-Hydroxyphenyl)Propanamide Glucuronide (AM5 Glucuronide), periplasmatic
   N-(4-Hydroxyphenyl)Propanamide Glucuronide (AM5 Glucuronide) [periplasm] + H+ [periplasm] -> N-(4-Hydroxyphenyl)Propanamide Glucuronide (AM5 Glucuronide) [cytosol] + H+ [cytosol]

216. beta-glucuronidase reaction product export N-(4-Hydroxyphenyl)Propanamide (AM5), periplasmatic
   N-(4-Hydroxyphenyl)Propanamide (AM5) [cytosol] -> N-(4-Hydroxyphenyl)Propanamide (AM5) [periplasm]

217. N-(4-Hydroxyphenyl)Propanamide (AM5) diffusion extracellular to periplasm
   N-(4-Hydroxyphenyl)Propanamide (AM5) [extracellular space] <-> N-(4-Hydroxyphenyl)Propanamide (AM5) [periplasm]

218. Desmethylnoralfentanil Glucuronide (AM6 Glucuronide) diffusion extracellular to periplasm
   Desmethylnoralfentanil Glucuronide (AM6 Glucuronide) [extracellular space] <-> Desmethylnoralfentanil Glucuronide (AM6 Glucuronide) [periplasm]

219. Glucuronate transport in via proton symport Desmethylnoralfentanil Glucuronide (AM6 Glucuronide), periplasmatic
   Desmethylnoralfentanil Glucuronide (AM6 Glucuronide) [periplasm] + H+ [periplasm] -> Desmethylnoralfentanil Glucuronide (AM6 Glucuronide) [cytosol] + H+ [cytosol]

220. beta-glucuronidase reaction product export Desmethylnoralfentanil (AM6), periplasmatic
   Desmethylnoralfentanil (AM6) [cytosol] -> Desmethylnoralfentanil (AM6) [periplasm]

221. Desmethylnoralfentanil (AM6) diffusion extracellular to periplasm
   Desmethylnoralfentanil (AM6) [extracellular space] <-> Desmethylnoralfentanil (AM6) [periplasm]

222. Carboxylamiodarone Glucuronide (M19) diffusion extracellular to periplasm
   Carboxylamiodarone Glucuronide (M19) [extracellular space] <-> Carboxylamiodarone Glucuronide (M19) [periplasm]

223. Glucuronate transport in via proton symport Carboxylamiodarone Glucuronide (M19), periplasmatic
   Carboxylamiodarone Glucuronide (M19) [periplasm] + H+ [periplasm] -> Carboxylamiodarone Glucuronide (M19) [cytosol] + H+ [cytosol]

224. beta-glucuronidase reaction product export Carboxylamiodarone (M12), periplasmatic
   Carboxylamiodarone (M12) [cytosol] -> Carboxylamiodarone (M12) [periplasm]

225. Carboxylamiodarone (M12) diffusion extracellular to periplasm
   Carboxylamiodarone (M12) [extracellular space] <-> Carboxylamiodarone (M12) [periplasm]

226. Amiodarone Glucuronide (M16) diffusion extracellular to periplasm
   Amiodarone Glucuronide (M16) [extracellular space] <-> Amiodarone Glucuronide (M16) [periplasm]

227. Glucuronate transport in via proton symport Amiodarone Glucuronide (M16), periplasmatic
   Amiodarone Glucuronide (M16) [periplasm] + H+ [periplasm] -> Amiodarone Glucuronide (M16) [cytosol] + H+ [cytosol]

228. beta-glucuronidase reaction product export Amiodarone, periplasmatic
   Amiodarone [cytosol] -> Amiodarone [periplasm]

229. Amiodarone diffusion extracellular to periplasm
   Amiodarone [extracellular space] <-> Amiodarone [periplasm]

230. Amantadine M6 Glucuronide diffusion extracellular to periplasm
   Amantadine M6 Glucuronide [extracellular space] <-> Amantadine M6 Glucuronide [periplasm]

231. Glucuronate transport in via proton symport Amantadine M6 Glucuronide, periplasmatic
   Amantadine M6 Glucuronide [periplasm] + H+ [periplasm] -> Amantadine M6 Glucuronide [cytosol] + H+ [cytosol]

232. beta-glucuronidase reaction product export Oxidation Product Of M3 M6, periplasmatic
   Oxidation Product Of M3 M6 [cytosol] -> Oxidation Product Of M3 M6 [periplasm]

233. Oxidation Product Of M3 M6 diffusion extracellular to periplasm
   Oxidation Product Of M3 M6 [extracellular space] <-> Oxidation Product Of M3 M6 [periplasm]

234. 4-Aminobenzoylglycine Glucuronide diffusion extracellular to periplasm
   4-Aminobenzoylglycine Glucuronide [extracellular space] <-> 4-Aminobenzoylglycine Glucuronide [periplasm]

235. Glucuronate transport in via proton symport 4-Aminobenzoylglycine Glucuronide, periplasmatic
   4-Aminobenzoylglycine Glucuronide [periplasm] + H+ [periplasm] -> 4-Aminobenzoylglycine Glucuronide [cytosol] + H+ [cytosol]

236. beta-glucuronidase reaction product export 4-Aminobenzoylglycine, periplasmatic
   4-Aminobenzoylglycine [cytosol] -> 4-Aminobenzoylglycine [periplasm]

237. 4-Aminobenzoylglycine diffusion extracellular to periplasm
   4-Aminobenzoylglycine [extracellular space] <-> 4-Aminobenzoylglycine [periplasm]

238. L-arabinose diffusion extracellular to periplasm
   L-arabinose [extracellular space] <-> L-arabinose [periplasm]

239. L-arabinose transport via ABC system, periplasmatic, EC 3.6.3.17
   L-arabinose [periplasm] + ATP [cytosol] + H2O [cytosol] -> ADP [cytosol] + L-arabinose [cytosol] + H+ [cytosol] + phosphate [cytosol]

240. Arbutin diffusion extracellular to periplasm
   Arbutin [extracellular space] <-> Arbutin [periplasm]

241. arbutin transport via PEP:Pyr PTS, periplasmatic
   Arbutin [periplasm] + Phosphoenolpyruvate [cytosol] -> Arbutin 6-phosphate [cytosol] + Pyruvate [cytosol]

242. L-arginine diffusion extracellular to periplasm
   L-arginine [extracellular space] <-> L-arginine [periplasm]

243. Y+Lat2 Utilized Transport, periplasmatic
   L-arginine [periplasm] + Ornithine [cytosol] <-> L-arginine [cytosol] + Ornithine [periplasm]

244. ornithine transport via ABC system, periplasmatic, EC 3.6.3.21
   ATP [cytosol] + H2O [cytosol] + Ornithine [periplasm] -> ADP [cytosol] + H+ [cytosol] + Ornithine [cytosol] + phosphate [cytosol]

245. putrescine/ornithine antiporter, periplasmatic
   Ornithine [cytosol] + Putrescine [periplasm] <-> Ornithine [periplasm] + Putrescine [cytosol]

246. Ornithine diffusion extracellular to periplasm
   Ornithine [extracellular space] <-> Ornithine [periplasm]

247. putrescine excretion (cytosol to extracellular), periplasmatic
   Putrescine [cytosol] -> Putrescine [periplasm]

248. Putrescine-ABC transport, periplasmatic, EC 3.6.3.31
   ATP [cytosol] + H2O [cytosol] + Putrescine [periplasm] -> ADP [cytosol] + H+ [cytosol] + phosphate [cytosol] + Putrescine [cytosol]

249. putrescine transport in via proton symport, periplasmatic
   H+ [periplasm] + Putrescine [periplasm] -> H+ [cytosol] + Putrescine [cytosol]

250. Putrescine diffusion extracellular to periplasm
   Putrescine [extracellular space] <-> Putrescine [periplasm]

251. L-asparagine diffusion extracellular to periplasm
   L-asparagine [extracellular space] <-> L-asparagine [periplasm]

252. L-asparagine reversible transport via proton symport, periplasmatic
   L-asparagine [periplasm] + H+ [periplasm] <-> L-asparagine [cytosol] + H+ [cytosol]

253. L-aspartate diffusion extracellular to periplasm
   L-aspartate [extracellular space] <-> L-aspartate [periplasm]

254. L-aspartate transport via ABC system, periplasmatic, EC 3.6.3.21
   L-aspartate [periplasm] + ATP [cytosol] + H2O [cytosol] -> ADP [cytosol] + L-aspartate [cytosol] + H+ [cytosol] + phosphate [cytosol]

255. Aspartate transport via proton symport (2 H) irreversible, periplasmatic
   L-aspartate [periplasm] + 2 H+ [periplasm] -> L-aspartate [cytosol] + 2 H+ [cytosol]

256. L-asparate transport via proton symport (3 H), periplasmatic
   L-aspartate [periplasm] + 3 H+ [periplasm] -> L-aspartate [cytosol] + 3 H+ [cytosol]

257. beta-glucuronidase reaction product export atorvastatin-acid, periplasmatic
   atorvastatin-acid [cytosol] -> atorvastatin-acid [periplasm]

258. atorvastatin-acid diffusion extracellular to periplasm
   atorvastatin-acid [extracellular space] <-> atorvastatin-acid [periplasm]

259. atorvastatin-acyl-glucuronide / G2 diffusion extracellular to periplasm
   atorvastatin-acyl-glucuronide / G2 [extracellular space] <-> atorvastatin-acyl-glucuronide / G2 [periplasm]

260. Glucuronate transport in via proton symport atorvastatin-acyl-glucuronide / G2, periplasmatic
   atorvastatin-acyl-glucuronide / G2 [periplasm] + H+ [periplasm] -> atorvastatin-acyl-glucuronide / G2 [cytosol] + H+ [cytosol]

261. atorvastatin-ether-glucuronide -G1 diffusion extracellular to periplasm
   atorvastatin-ether-glucuronide -G1 [extracellular space] <-> atorvastatin-ether-glucuronide -G1 [periplasm]

262. Glucuronate transport in via proton symport atorvastatin-ether-glucuronide -G1, periplasmatic
   atorvastatin-ether-glucuronide -G1 [periplasm] + H+ [periplasm] -> atorvastatin-ether-glucuronide -G1 [cytosol] + H+ [cytosol]

263. atorvastatin-lactone-ether-glucuronide / G3 diffusion extracellular to periplasm
   atorvastatin-lactone-ether-glucuronide / G3 [extracellular space] <-> atorvastatin-lactone-ether-glucuronide / G3 [periplasm]

264. Glucuronate transport in via proton symport atorvastatin-lactone-ether-glucuronide / G3, periplasmatic
   atorvastatin-lactone-ether-glucuronide / G3 [periplasm] + H+ [periplasm] -> atorvastatin-lactone-ether-glucuronide / G3 [cytosol] + H+ [cytosol]

265. beta-glucuronidase reaction product export atorvastatin-lactone, periplasmatic
   atorvastatin-lactone [cytosol] -> atorvastatin-lactone [periplasm]

266. atorvastatin-lactone diffusion extracellular to periplasm
   atorvastatin-lactone [extracellular space] <-> atorvastatin-lactone [periplasm]

267. Bis-(P-Hydroxy-Phenyl)-Pyridyl-2-Methane Glucuronide diffusion extracellular to periplasm
   Bis-(P-Hydroxy-Phenyl)-Pyridyl-2-Methane Glucuronide [extracellular space] <-> Bis-(P-Hydroxy-Phenyl)-Pyridyl-2-Methane Glucuronide [periplasm]

268. Glucuronate transport in via proton symport Bis-(P-Hydroxy-Phenyl)-Pyridyl-2-Methane Glucuronide, periplasmatic
   Bis-(P-Hydroxy-Phenyl)-Pyridyl-2-Methane Glucuronide [periplasm] + H+ [periplasm] -> Bis-(P-Hydroxy-Phenyl)-Pyridyl-2-Methane Glucuronide [cytosol] + H+ [cytosol]

269. beta-glucuronidase reaction product export (Bis-(P-Hydroxyphenyl)-Pyridyl-2-Methane, periplasmatic
   (Bis-(P-Hydroxyphenyl)-Pyridyl-2-Methane [cytosol] -> (Bis-(P-Hydroxyphenyl)-Pyridyl-2-Methane [periplasm]

270. (Bis-(P-Hydroxyphenyl)-Pyridyl-2-Methane diffusion extracellular to periplasm
   (Bis-(P-Hydroxyphenyl)-Pyridyl-2-Methane [extracellular space] <-> (Bis-(P-Hydroxyphenyl)-Pyridyl-2-Methane [periplasm]

271. beta-glucuronidase reaction product export BILR 355, periplasmatic
   BILR 355 [cytosol] -> BILR 355 [periplasm]

272. BILR 355 diffusion extracellular to periplasm
   BILR 355 [extracellular space] <-> BILR 355 [periplasm]

273. BILR M10 diffusion extracellular to periplasm
   BILR M10 [extracellular space] <-> BILR M10 [periplasm]

274. Glucuronate transport in via proton symport BILR M10, periplasmatic
   BILR M10 [periplasm] + H+ [periplasm] -> BILR M10 [cytosol] + H+ [cytosol]

275. BILR M12 diffusion extracellular to periplasm
   BILR M12 [extracellular space] <-> BILR M12 [periplasm]

276. Glucuronate transport in via proton symport BILR M12, periplasmatic
   BILR M12 [periplasm] + H+ [periplasm] -> BILR M12 [cytosol] + H+ [cytosol]

277. beta-glucuronidase reaction product export BILR M14, periplasmatic
   BILR M14 [cytosol] -> BILR M14 [periplasm]

278. BILR M14 diffusion extracellular to periplasm
   BILR M14 [extracellular space] <-> BILR M14 [periplasm]

279. BILR M15 diffusion extracellular to periplasm
   BILR M15 [extracellular space] <-> BILR M15 [periplasm]

280. Glucuronate transport in via proton symport BILR M15, periplasmatic
   BILR M15 [periplasm] + H+ [periplasm] -> BILR M15 [cytosol] + H+ [cytosol]

281. BILR M16 diffusion extracellular to periplasm
   BILR M16 [extracellular space] <-> BILR M16 [periplasm]

282. Glucuronate transport in via proton symport BILR M16, periplasmatic
   BILR M16 [periplasm] + H+ [periplasm] -> BILR M16 [cytosol] + H+ [cytosol]

283. beta-glucuronidase reaction product export BILR M7, periplasmatic
   BILR M7 [cytosol] -> BILR M7 [periplasm]

284. BILR M7 diffusion extracellular to periplasm
   BILR M7 [extracellular space] <-> BILR M7 [periplasm]

285. Bosentan Glucuronide diffusion extracellular to periplasm
   Bosentan Glucuronide [extracellular space] <-> Bosentan Glucuronide [periplasm]

286. Glucuronate transport in via proton symport Bosentan Glucuronide, periplasmatic
   Bosentan Glucuronide [periplasm] + H+ [periplasm] -> Bosentan Glucuronide [cytosol] + H+ [cytosol]

287. beta-glucuronidase reaction product export Bosentan, periplasmatic
   Bosentan [cytosol] -> Bosentan [periplasm]

288. Bosentan diffusion extracellular to periplasm
   Bosentan [extracellular space] <-> Bosentan [periplasm]

289. Biotin diffusion extracellular to periplasm
   Biotin [extracellular space] <-> Biotin [periplasm]

290. Biotin uptake via permease (reversible), periplasmatic
   Biotin [periplasm] <-> Biotin [cytosol]

291. butanesulfonate diffusion extracellular to periplasm
   butanesulfonate [extracellular space] <-> butanesulfonate [periplasm]

292. butanesulfonate transport via ABC system, periplasmatic
   ATP [cytosol] + butanesulfonate [periplasm] + H2O [cytosol] -> ADP [cytosol] + butanesulfonate [cytosol] + H+ [cytosol] + phosphate [cytosol]

293. butyrate diffusion extracellular to periplasm
   Butyrate [extracellular space] <-> Butyrate [periplasm]

294. Butyrate Transport via Proton Symport, Reversible, periplasmatic
   Butyrate [periplasm] + H+ [periplasm] <-> Butyrate [cytosol] + H+ [cytosol]

295. Benzamide transport via proton symport, periplasm
   Benzamide [periplasm] + H+ [periplasm] <-> Benzamide [cytosol] + H+ [cytosol]

296. Benzoic Acid Glucuronide diffusion extracellular to periplasm
   Benzoic Acid Glucuronide [extracellular space] <-> Benzoic Acid Glucuronide [periplasm]

297. Glucuronate transport in via proton symport Benzoic Acid Glucuronide, periplasmatic
   Benzoic Acid Glucuronide [periplasm] + H+ [periplasm] -> Benzoic Acid Glucuronide [cytosol] + H+ [cytosol]

298. beta-glucuronidase reaction product export Benzoate, periplasmatic
   benzoate [cytosol] -> benzoate [periplasm]

299. benzoate diffusion extracellular to periplasm
   benzoate [extracellular space] <-> benzoate [periplasm]

300. chenodeoxycholate diffusion extracellular to periplasm
   chenodeoxycholate [extracellular space] <-> chenodeoxycholate [periplasm]

301. Bile acid transport, chenodeoxycholate, periplasmatic
   chenodeoxycholate [periplasm] + H+ [periplasm] <-> chenodeoxycholate [cytosol] + H+ [cytosol]

302. calcium(2+) diffusion extracellular to periplasm, EC 3.6.3.8
   calcium(2+) [extracellular space] <-> calcium(2+) [periplasm]

303. Calcium transport via proton antiport, irreversible, periplasmatic
   calcium(2+) [periplasm] + H+ [cytosol] -> calcium(2+) [cytosol] + H+ [periplasm]

304. S-carboxy ibuprofen glucuronide diffusion extracellular to periplasm
   S-carboxy ibuprofen glucuronide [extracellular space] <-> S-carboxy ibuprofen glucuronide [periplasm]

305. Glucuronate transport in via proton symport (in),S-carboxy ibuprofen glucuronide, periplasmatic
   S-carboxy ibuprofen glucuronide [periplasm] + H+ [periplasm] -> S-carboxy ibuprofen glucuronide [cytosol] + H+ [cytosol]

306. beta-glucuronidase reaction product export,S-carboxy ibuprofen, periplasmatic
   S-carboxy ibuprofen [cytosol] -> S-carboxy ibuprofen [periplasm]

307. S-carboxy ibuprofen diffusion extracellular to periplasm
   S-carboxy ibuprofen [extracellular space] <-> S-carboxy ibuprofen [periplasm]

308. Cob(I)alamin diffusion extracellular to periplasm
   Cob(I)alamin [extracellular space] <-> Cob(I)alamin [periplasm]

309. Cob(1)alamin transport via ABC system, periplasmatic, EC 3.6.3.33
   ATP [cytosol] + Cob(I)alamin [periplasm] + H2O [cytosol] -> ADP [cytosol] + Cob(I)alamin [cytosol] + H+ [cytosol] + phosphate [cytosol]

310. Cobalamin secretion, periplasmatic
   Cob(I)alamin [cytosol] -> Cob(I)alamin [periplasm]

311. Cob(II)alamin diffusion extracellular to periplasm
   Cob(II)alamin [extracellular space] <-> Cob(II)alamin [periplasm]

312. Cob(II)alamin transport via ABC system, periplasmatic
   ATP [cytosol] + Cob(II)alamin [periplasm] + H2O [cytosol] -> ADP [cytosol] + Cob(II)alamin [cytosol] + H+ [cytosol] + phosphate [cytosol]

313. Carbamazepine Glucuronide diffusion extracellular to periplasm
   Carbamazepine Glucuronide [extracellular space] <-> Carbamazepine Glucuronide [periplasm]

314. Glucuronate transport in via proton symport Carbamazepine Glucuronide, periplasmatic
   Carbamazepine Glucuronide [periplasm] + H+ [periplasm] -> Carbamazepine Glucuronide [cytosol] + H+ [cytosol]

315. beta-glucuronidase reaction product export Carbamazepine, periplasmatic
   Carbamazepine [cytosol] -> Carbamazepine [periplasm]

316. Carbamazepine diffusion extracellular to periplasm
   Carbamazepine [extracellular space] <-> Carbamazepine [periplasm]

317. cadmium transport out via ABC system, periplasmatic
   ATP [cytosol] + Cadmium [cytosol] + H2O [cytosol] -> ADP [cytosol] + Cadmium [periplasm] + H+ [cytosol] + phosphate [cytosol]

318. Cadmium diffusion extracellular to periplasm
   Cadmium [extracellular space] <-> Cadmium [periplasm]

319. CD6168 Glucuronide diffusion extracellular to periplasm
   CD6168 Glucuronide [extracellular space] <-> CD6168 Glucuronide [periplasm]

320. Glucuronate transport in via proton symport CD6168 Glucuronide, periplasmatic
   CD6168 Glucuronide [periplasm] + H+ [periplasm] -> CD6168 Glucuronide [cytosol] + H+ [cytosol]

321. beta-glucuronidase reaction product export CD6168, periplasmatic
   CD6168 [cytosol] -> CD6168 [periplasm]

322. CD6168 diffusion extracellular to periplasm
   CD6168 [extracellular space] <-> CD6168 [periplasm]

323. cellobiose diffusion extracellular to periplasm
   cellobiose [extracellular space] <-> cellobiose [periplasm]

324. cellobiose transport via PEPPyr PTS, periplasmatic
   cellobiose [periplasm] + Phosphoenolpyruvate [cytosol] -> 6-Phospho-beta-D-glucosyl-(1,4)-D-glucose [cytosol] + Pyruvate [cytosol]

325. L-cysteinylglycine diffusion extracellular to periplasm
   L-cysteinylglycine [extracellular space] <-> L-cysteinylglycine [periplasm]

326. L-cysteinylglycine transport via ABC system, periplasmatic
   ATP [cytosol] + L-cysteinylglycine [periplasm] + H2O [cytosol] -> ADP [cytosol] + L-cysteinylglycine [cytosol] + H+ [cytosol] + phosphate [cytosol]

327. Chloramphenicol 3-Glucuronide diffusion extracellular to periplasm
   Chloramphenicol 3-Glucuronide [extracellular space] <-> Chloramphenicol 3-Glucuronide [periplasm]

328. Glucuronate transport in via proton symport Chloramphenicol 3-Glucuronide, periplasmatic
   Chloramphenicol 3-Glucuronide [periplasm] + H+ [periplasm] -> Chloramphenicol 3-Glucuronide [cytosol] + H+ [cytosol]

329. beta-glucuronidase reaction product export Chloramphenicol, periplasmatic
   Chloramphenicol [cytosol] -> Chloramphenicol [periplasm]

330. Chloramphenicol diffusion extracellular to periplasm
   Chloramphenicol [extracellular space] <-> Chloramphenicol [periplasm]

331. Cholate diffusion extracellular to periplasm
   Cholate [extracellular space] <-> Cholate [periplasm]

332. Bile acid transport, cholate, periplasmatic
   Cholate [periplasm] + H+ [periplasm] <-> Cholate [cytosol] + H+ [cytosol]

333. Choline diffusion extracellular to periplasm
   Choline [extracellular space] <-> Choline [periplasm]

334. choline transport via proton symport, reversible, periplasmatic
   Choline [periplasm] + H+ [periplasm] <-> Choline [cytosol] + H+ [cytosol]

335. Citrate diffusion extracellular to periplasm
   Citrate [extracellular space] <-> Citrate [periplasm]

336. Citrate transport via succinate antiport, periplasmatic
   Citrate [periplasm] + Succinate [cytosol] <-> Citrate [cytosol] + Succinate [periplasm]

337. succinate transport via proton symport (2 H), periplasmatic
   2 H+ [periplasm] + Succinate [periplasm] -> 2 H+ [cytosol] + Succinate [cytosol]

338. Succinate transport via diffusion, periplasmatic
   Succinate [cytosol] <-> Succinate [periplasm]

339. Succintate transport via proton symport (3 H), periplasmatic
   3 H+ [periplasm] + Succinate [periplasm] -> 3 H+ [cytosol] + Succinate [cytosol]

340. Succinate diffusion extracellular to periplasm
   Succinate [extracellular space] <-> Succinate [periplasm]

341. Carboxycelecoxib Glucuronide diffusion extracellular to periplasm
   Carboxycelecoxib Glucuronide [extracellular space] <-> Carboxycelecoxib Glucuronide [periplasm]

342. Glucuronate transport in via proton symport Carboxycelecoxib Glucuronide, periplasmatic
   Carboxycelecoxib Glucuronide [periplasm] + H+ [periplasm] -> Carboxycelecoxib Glucuronide [cytosol] + H+ [cytosol]

343. beta-glucuronidase reaction product export Carboxycelecoxib, periplasmatic
   Carboxycelecoxib [cytosol] -> Carboxycelecoxib [periplasm]

344. Carboxycelecoxib diffusion extracellular to periplasm
   Carboxycelecoxib [extracellular space] <-> Carboxycelecoxib [periplasm]

345. Celecoxib Glucuronide diffusion extracellular to periplasm
   Celecoxib Glucuronide [extracellular space] <-> Celecoxib Glucuronide [periplasm]

346. Glucuronate transport in via proton symport Celecoxib Glucuronide, periplasmatic
   Celecoxib Glucuronide [periplasm] + H+ [periplasm] -> Celecoxib Glucuronide [cytosol] + H+ [cytosol]

347. beta-glucuronidase reaction product export Celecoxib, periplasmatic
   Celecoxib [cytosol] -> Celecoxib [periplasm]

348. Celecoxib diffusion extracellular to periplasm
   Celecoxib [extracellular space] <-> Celecoxib [periplasm]

349. beta-glucuronidase reaction product export Clopidogrel Carboxylic Acid, periplasmatic
   Clopidogrel Carboxylic Acid [cytosol] -> Clopidogrel Carboxylic Acid [periplasm]

350. Clopidogrel Carboxylic Acid diffusion extracellular to periplasm
   Clopidogrel Carboxylic Acid [extracellular space] <-> Clopidogrel Carboxylic Acid [periplasm]

351. Clopidogrel Acyl-Beta-D-Glucuronide diffusion extracellular to periplasm
   Clopidogrel Acyl-Beta-D-Glucuronide [extracellular space] <-> Clopidogrel Acyl-Beta-D-Glucuronide [periplasm]

352. Glucuronate transport in via proton symport Clopidogrel Acyl-Beta-D-Glucuronide, periplasmatic
   Clopidogrel Acyl-Beta-D-Glucuronide [periplasm] + H+ [periplasm] -> Clopidogrel Acyl-Beta-D-Glucuronide [cytosol] + H+ [cytosol]

353. Chloride diffusion extracellular to periplasm
   Chloride [extracellular space] <-> Chloride [periplasm]

354. Major Facilitator(MFS) TCDB:2.A.1.14.6, periplasmatic
   Chloride [periplasm] <-> Chloride [cytosol]

355. carbon dioxide diffusion extracellular to periplasm
   CO2 [extracellular space] <-> CO2 [periplasm]

356. CO2 Transporter via Diffusion, periplasmatic
   CO2 [periplasm] <-> CO2 [cytosol]

357. Co2+ diffusion extracellular to periplasm
   Co2+ [extracellular space] <-> Co2+ [periplasm]

358. cobalt transport in/out via permease (no H+), periplasmatic
   Co2+ [cytosol] <-> Co2+ [periplasm]

359. L-Carnitine diffusion extracellular to periplasm
   L-Carnitine [extracellular space] <-> L-Carnitine [periplasm]

360. Carnitine/butyrobetaine antiporter, periplasmatic
   L-Carnitine [periplasm] + gamma-butyrobetaine [cytosol] <-> L-Carnitine [cytosol] + gamma-butyrobetaine [periplasm]

361. gamma-butyrobetaine diffusion extracellular to periplasm
   gamma-butyrobetaine [extracellular space] <-> gamma-butyrobetaine [periplasm]

362. beta-glucuronidase reaction product export cerivastatin-M1, periplasmatic
   cerivastatin-M1 [cytosol] -> cerivastatin-M1 [periplasm]

363. cerivastatin-M1 diffusion extracellular to periplasm
   cerivastatin-M1 [extracellular space] <-> cerivastatin-M1 [periplasm]

364. beta-glucuronidase reaction product export cerivastatin-M23, periplasmatic
   cerivastatin-M23 [cytosol] -> cerivastatin-M23 [periplasm]

365. cerivastatin-M23 diffusion extracellular to periplasm
   cerivastatin-M23 [extracellular space] <-> cerivastatin-M23 [periplasm]

366. cytosine diffusion extracellular to periplasm
   cytosine [extracellular space] <-> cytosine [periplasm]

367. cytosine transport in via proton symport, periplasmatic
   cytosine [periplasm] + H+ [periplasm] -> cytosine [cytosol] + H+ [cytosol]

368. crotonobetaine diffusion extracellular to periplasm
   crotonobetaine [extracellular space] <-> crotonobetaine [periplasm]

369. Crotonobetaine transport, periplasmatic
   crotonobetaine [cytosol] -> crotonobetaine [periplasm]

370. Cu2+ diffusion extracellular to periplasm
   Cu2+ [extracellular space] <-> Cu2+ [periplasm]

371. Copper transport via ABC system, periplasmatic
   ATP [cytosol] + Cu2+ [periplasm] + H2O [cytosol] -> ADP [cytosol] + Cu2+ [cytosol] + H+ [cytosol] + phosphate [cytosol]

372. Copper export via ATPase, periplasmatic
   ATP [cytosol] + Cu2+ [cytosol] + H2O [cytosol] -> ADP [cytosol] + Cu2+ [periplasm] + H+ [cytosol] + phosphate [cytosol]

373. cerivastatin-M1-glucuronide diffusion extracellular to periplasm
   cerivastatin-M1-glucuronide [extracellular space] <-> cerivastatin-M1-glucuronide [periplasm]

374. Glucuronate transport in via proton symport cerivastatin-M1-glucuronide, periplasmatic
   cerivastatin-M1-glucuronide [periplasm] + H+ [periplasm] -> cerivastatin-M1-glucuronide [cytosol] + H+ [cytosol]

375. cerivastatin-M23-glucuronide diffusion extracellular to periplasm
   cerivastatin-M23-glucuronide [extracellular space] <-> cerivastatin-M23-glucuronide [periplasm]

376. Glucuronate transport in via proton symport cerivastatin-M23-glucuronide, periplasmatic
   cerivastatin-M23-glucuronide [periplasm] + H+ [periplasm] -> cerivastatin-M23-glucuronide [cytosol] + H+ [cytosol]

377. Cytidine diffusion extracellular to periplasm
   Cytidine [extracellular space] <-> Cytidine [periplasm]

378. Cytidine Transport in via Proton Symport, Reversible, periplasmatic
   Cytidine [periplasm] + H+ [periplasm] <-> Cytidine [cytosol] + H+ [cytosol]

379. Deaminated Amiodarone Glucuronide (M14) diffusion extracellular to periplasm
   Deaminated Amiodarone Glucuronide (M14) [extracellular space] <-> Deaminated Amiodarone Glucuronide (M14) [periplasm]

380. Glucuronate transport in via proton symport Deaminated Amiodarone Glucuronide (M14), periplasmatic
   Deaminated Amiodarone Glucuronide (M14) [periplasm] + H+ [periplasm] -> Deaminated Amiodarone Glucuronide (M14) [cytosol] + H+ [cytosol]

381. beta-glucuronidase reaction product export Deaminated Amiodarone (M5), periplasmatic
   Deaminated Amiodarone (M5) [cytosol] -> Deaminated Amiodarone (M5) [periplasm]

382. Deaminated Amiodarone (M5) diffusion extracellular to periplasm
   Deaminated Amiodarone (M5) [extracellular space] <-> Deaminated Amiodarone (M5) [periplasm]

383. 2-deoxyadenosine diffusion extracellular to periplasm
   2-deoxyadenosine [extracellular space] <-> 2-deoxyadenosine [periplasm]

384. deoxyadenosine transport in via proton symport reversible, periplasmatic
   2-deoxyadenosine [periplasm] + H+ [periplasm] <-> 2-deoxyadenosine [cytosol] + H+ [cytosol]

385. Diclofenac Acyl Glucuronide diffusion extracellular to periplasm
   Diclofenac Acyl Glucuronide [extracellular space] <-> Diclofenac Acyl Glucuronide [periplasm]

386. Glucuronate transport in via proton symport Diclofenac Acyl Glucuronide, periplasmatic
   Diclofenac Acyl Glucuronide [periplasm] + H+ [periplasm] -> Diclofenac Acyl Glucuronide [cytosol] + H+ [cytosol]

387. beta-glucuronidase reaction product export Diclofenac, periplasmatic
   Diclofenac [cytosol] -> Diclofenac [periplasm]

388. Diclofenac diffusion extracellular to periplasm
   Diclofenac [extracellular space] <-> Diclofenac [periplasm]

389. Deoxycytidine diffusion extracellular to periplasm
   Deoxycytidine [extracellular space] <-> Deoxycytidine [periplasm]

390. deoxycytidine transport in via proton symport reversible, periplasmatic
   Deoxycytidine [periplasm] + H+ [periplasm] <-> Deoxycytidine [cytosol] + H+ [cytosol]

391. Di-N-Desethylamiodarone Glucuronide Conjugate (DDEA_Glc)  diffusion extracellular to periplasm
   Di-N-Desethylamiodarone Glucuronide Conjugate (DDEA_Glc) [extracellular space] <-> Di-N-Desethylamiodarone Glucuronide Conjugate (DDEA_Glc) [periplasm]

392. Glucuronate transport in via proton symport Di-N-Desethylamiodarone Glucuronide Conjugate (DDEA_Glc), periplasmatic
   Di-N-Desethylamiodarone Glucuronide Conjugate (DDEA_Glc) [periplasm] + H+ [periplasm] -> Di-N-Desethylamiodarone Glucuronide Conjugate (DDEA_Glc) [cytosol] + H+ [cytosol]

393. beta-glucuronidase reaction product export Di-N-Desethylamiodarone (DDEA), periplasmatic
   Di-N-Desethylamiodarone (DDEA) [cytosol] -> Di-N-Desethylamiodarone (DDEA) [periplasm]

394. Di-N-Desethylamiodarone (DDEA)  diffusion extracellular to periplasm
   Di-N-Desethylamiodarone (DDEA) [extracellular space] <-> Di-N-Desethylamiodarone (DDEA) [periplasm]

395. Desmethylastemozole Glucuronide diffusion extracellular to periplasm
   Desmethylastemozole Glucuronide [extracellular space] <-> Desmethylastemozole Glucuronide [periplasm]

396. Glucuronate transport in via proton symport Desmethylastemozole Glucuronide, periplasmatic
   Desmethylastemozole Glucuronide [periplasm] + H+ [periplasm] -> Desmethylastemozole Glucuronide [cytosol] + H+ [cytosol]

397. beta-glucuronidase reaction product export Desmethylastemizole, periplasmatic
   Desmethylastemizole [cytosol] -> Desmethylastemizole [periplasm]

398. Desmethylastemizole diffusion extracellular to periplasm
   Desmethylastemizole [extracellular space] <-> Desmethylastemizole [periplasm]

399. Gemcitabine diffusion extracellular to periplasm
   Gemcitabine [extracellular space] <-> Gemcitabine [periplasm]

400. Cytidine Deaminase (Gemcitabine), periplasmatic
   Gemcitabine + H2O + H+ -> 2,2-Difluorodeoxyuridine + Ammonium  (periplasm)

401. 2,2-Difluorodeoxyuridine diffusion extracellular to periplasm
   2,2-Difluorodeoxyuridine [extracellular space] <-> 2,2-Difluorodeoxyuridine [periplasm]

402. Deoxyguanosine diffusion extracellular to periplasm
   Deoxyguanosine [extracellular space] <-> Deoxyguanosine [periplasm]

403. deoxyguanosine transport in via proton symport, periplasmatic
   Deoxyguanosine [periplasm] + H+ [periplasm] -> Deoxyguanosine [cytosol] + H+ [cytosol]

404. 5,6-Dihydro-5-fluorouracil diffusion extracellular to periplasm
   5,6-Dihydro-5-fluorouracil [extracellular space] <-> 5,6-Dihydro-5-fluorouracil [periplasm]

405. 5,6-Dihydro 5-Fluoro Uracil Transport via Faciliated Diffusion, periplasmatic
   5,6-Dihydro-5-fluorouracil [periplasm] <-> 5,6-Dihydro-5-fluorouracil [cytosol]

406. Digoxin 16-Glucuronide diffusion extracellular to periplasm
   Digoxin 16-Glucuronide [extracellular space] <-> Digoxin 16-Glucuronide [periplasm]

407. Glucuronate transport in via proton symport Digoxin 16-Glucuronide, periplasmatic
   Digoxin 16-Glucuronide [periplasm] + H+ [periplasm] -> Digoxin 16-Glucuronide [cytosol] + H+ [cytosol]

408. beta-glucuronidase reaction product export Digoxin, periplasmatic
   Digoxin [cytosol] -> Digoxin [periplasm]

409. Digoxin diffusion extracellular to periplasm
   Digoxin [extracellular space] <-> Digoxin [periplasm]

410. Deoxyinosine diffusion extracellular to periplasm
   Deoxyinosine [extracellular space] <-> Deoxyinosine [periplasm]

411. deoxyinosine transport in via proton symport, periplasmatic
   Deoxyinosine [periplasm] + H+ [periplasm] -> Deoxyinosine [cytosol] + H+ [cytosol]

412. Deleobuvir Glucuronide diffusion extracellular to periplasm
   Deleobuvir Glucuronide [extracellular space] <-> Deleobuvir Glucuronide [periplasm]

413. Glucuronate transport in via proton symport Deleobuvir Glucuronide, periplasmatic
   Deleobuvir Glucuronide [periplasm] + H+ [periplasm] -> Deleobuvir Glucuronide [cytosol] + H+ [cytosol]

414. beta-glucuronidase reaction product export Deleobuvir, periplasmatic
   Deleobuvir [cytosol] -> Deleobuvir [periplasm]

415. Deleobuvir diffusion extracellular to periplasm
   Deleobuvir [extracellular space] <-> Deleobuvir [periplasm]

416. Dimethylamine diffusion extracellular to periplasm
   Dimethylamine [extracellular space] <-> Dimethylamine [periplasm]

417. Dimethylamine transport via proton symport, reversible, periplasmatic
   Dimethylamine [periplasm] + H+ [periplasm] <-> Dimethylamine [cytosol] + H+ [cytosol]

418. Dimethyl sulfoxide diffusion extracellular to periplasm
   Dimethyl sulfoxide [extracellular space] <-> Dimethyl sulfoxide [periplasm]

419. Dimethyl sulfide diffusion extracellular to periplasm
   Dimethyl sulfide [extracellular space] <-> Dimethyl sulfide [periplasm]

420. beta-glucuronidase reaction product export 5-O-Desmethyl Donepezil, periplasmatic
   5-O-Desmethyl Donepezil [cytosol] -> 5-O-Desmethyl Donepezil [periplasm]

421. 5-O-Desmethyl Donepezil diffusion extracellular to periplasm
   5-O-Desmethyl Donepezil [extracellular space] <-> 5-O-Desmethyl Donepezil [periplasm]

422. beta-glucuronidase reaction product export 6-O-Desmethyldonepezil, periplasmatic
   6-O-Desmethyldonepezil [cytosol] -> 6-O-Desmethyldonepezil [periplasm]

423. 6-O-Desmethyldonepezil diffusion extracellular to periplasm
   6-O-Desmethyldonepezil [extracellular space] <-> 6-O-Desmethyldonepezil [periplasm]

424. Donepezil Metabolite M11 diffusion extracellular to periplasm
   Donepezil Metabolite M11 [extracellular space] <-> Donepezil Metabolite M11 [periplasm]

425. Glucuronate transport in via proton symport Donepezil Metabolite M11, periplasmatic
   Donepezil Metabolite M11 [periplasm] + H+ [periplasm] -> Donepezil Metabolite M11 [cytosol] + H+ [cytosol]

426. Donepezil Metabolite M12 diffusion extracellular to periplasm
   Donepezil Metabolite M12 [extracellular space] <-> Donepezil Metabolite M12 [periplasm]

427. Glucuronate transport in via proton symport Donepezil Metabolite M12, periplasmatic
   Donepezil Metabolite M12 [periplasm] + H+ [periplasm] -> Donepezil Metabolite M12 [cytosol] + H+ [cytosol]

428. Donepezil Metabolite M13 diffusion extracellular to periplasm
   Donepezil Metabolite M13 [extracellular space] <-> Donepezil Metabolite M13 [periplasm]

429. Glucuronate transport in via proton symport Donepezil Metabolite M13, periplasmatic
   Donepezil Metabolite M13 [periplasm] + H+ [periplasm] -> Donepezil Metabolite M13 [cytosol] + H+ [cytosol]

430. Donepezil Metabolite M14 diffusion extracellular to periplasm
   Donepezil Metabolite M14 [extracellular space] <-> Donepezil Metabolite M14 [periplasm]

431. Glucuronate transport in via proton symport Donepezil Metabolite M14, periplasmatic
   Donepezil Metabolite M14 [periplasm] + H+ [periplasm] -> Donepezil Metabolite M14 [cytosol] + H+ [cytosol]

432. beta-glucuronidase reaction product export Donepezil Metabolite M9, periplasmatic
   Donepezil Metabolite M9 [cytosol] -> Donepezil Metabolite M9 [periplasm]

433. Donepezil Metabolite M9 diffusion extracellular to periplasm
   Donepezil Metabolite M9 [extracellular space] <-> Donepezil Metabolite M9 [periplasm]

434. Etravarine Dihydroxylated Glucuronide diffusion extracellular to periplasm
   Etravarine Dihydroxylated Glucuronide [extracellular space] <-> Etravarine Dihydroxylated Glucuronide [periplasm]

435. Glucuronate transport in via proton symport Etravarine Dihydroxylated Glucuronide, periplasmatic
   Etravarine Dihydroxylated Glucuronide [periplasm] + H+ [periplasm] -> Etravarine Dihydroxylated Glucuronide [cytosol] + H+ [cytosol]

436. beta-glucuronidase reaction product export Etravarine Dihydroxylated (M4  M5  M6), periplasmatic
   Etravarine Dihydroxylated (M4, M5, M6) [cytosol] -> Etravarine Dihydroxylated (M4, M5, M6) [periplasm]

437. Etravarine Dihydroxylated (M4, M5, M6) diffusion extracellular to periplasm
   Etravarine Dihydroxylated (M4, M5, M6) [extracellular space] <-> Etravarine Dihydroxylated (M4, M5, M6) [periplasm]

438. Dihydroxyvoriconazole Glucuronide diffusion extracellular to periplasm
   Dihydroxyvoriconazole Glucuronide [extracellular space] <-> Dihydroxyvoriconazole Glucuronide [periplasm]

439. Glucuronate transport in via proton symport Dihydroxyvoriconazole Glucuronide, periplasmatic
   Dihydroxyvoriconazole Glucuronide [periplasm] + H+ [periplasm] -> Dihydroxyvoriconazole Glucuronide [cytosol] + H+ [cytosol]

440. beta-glucuronidase reaction product export Dihydroxyvoriconazole, periplasmatic
   Dihydroxyvoriconazole [cytosol] -> Dihydroxyvoriconazole [periplasm]

441. Dihydroxyvoriconazole diffusion extracellular to periplasm
   Dihydroxyvoriconazole [extracellular space] <-> Dihydroxyvoriconazole [periplasm]

442. 2-deoxy-D-ribose diffusion extracellular to periplasm
   2-deoxy-D-ribose [extracellular space] <-> 2-deoxy-D-ribose [periplasm]

Subsystem: Transport, periplasmatic